Generated by homology with MetaCyc database (JunGeng/Microbiota-D3): glycolysis I (from glucose 6-phosphate)
Organism: Ruminococcaceae bacterium D16
9 reactions and 12 genes.

reaction | equation | compartment | EC | gene rule | PMID
2,3-bisphosphoglycerate-independent phosphoglycerate mutase;2,3-bisphosphoglycerate-dependent phosphoglycerate mutase;cofactor-independent phosphoglycerate mutase | 2-phospho-D-glycerate <=> 3-phospho-D-glycerate | system | 5.4.2.12 | WP_008981531.1 | -
phosphoglycerate kinase;3-phosphoglycerate kinase | ATP + 3-phospho-D-glycerate <=> ADP + 3-phospho-D-glyceroyl-phosphate | system | 2.7.2.3 | WP_008981533.1 | -
glyceraldehyde-3-phosphate dehydrogenase;NAD-dependent glyceraldehyde-3-phosphate dehydrogenase;NAD+-dependent glyceraldehyde-3-phosphate dehydrogenase;glyceraldehyde 3-phosphate dehydrogenase | D-glyceraldehyde 3-phosphate + NAD+ + phosphate <=> 3-phospho-D-glyceroyl-phosphate + NADH + H+ | system | 1.2.1.12 | WP_008982265.1 | -
enolase;phosphoglycerate enolase;phosphopyruvate hydratase | 2-phospho-D-glycerate <=> phosphoenolpyruvate + H2O | system | 4.2.1.11 | WP_008981530.1 | -
pyruvate kinase | ADP + phosphoenolpyruvate + H+ => ATP + pyruvate | system | 2.7.1.40 | WP_008981394.1 or WP_008982823.1 | -
phosphohexose isomerase;phosphoglucose isomerase;glucose-6-phosphate isomerase;Glucose-6-phosphate isomerase;glucose 6-phosphate isomerase | D-glucose-6-phosphate <=> beta-D-fructofuranose 6-phosphate | system | 5.3.1.9 | WP_008982822.1 or WP_020989962.1 | -
6-phosphofructokinase;6-phosphofructose kinase | ATP + beta-D-fructofuranose 6-phosphate => ADP + beta-D-fructose 1,6-bisphosphate + H+ | system | 2.7.1.11 | WP_008981859.1 or WP_008982103.1 | -
fructose-bisphosphate aldolase;fructose-1,6-bisphosphate aldolase;D-fructose-1,6-bisphosphate D-glyceraldehyde-3-phosphate-lyase (glycerone-phosphate-forming);fructose bisphosphate aldolase;D-fructose 1,6-bisphosphate aldolase | beta-D-fructose 1,6-bisphosphate <=> glycerone phosphate + D-glyceraldehyde 3-phosphate | system | 4.1.2.13 | WP_008982819.1 | -
triose phosphate isomerase;D-glyceraldehyde-3-phosphate aldose-ketose-isomerase;triosephosphate isomerase;triose-phosphate isomerase | D-glyceraldehyde 3-phosphate <=> glycerone phosphate | system | 5.3.1.1 | WP_020989873.1 | -